Cell wall biosynthesis in Porphyromonas asaccharolytica DSM 20707
Subsystem of AGORA2 Porphyromonas asaccharolytica DSM 20707, a genome-scale metabolic model of Porphyromonas asaccharolytica DSM 20707, version 2.01. It holds 17 reactions and 14 genes.
Reactions are grouped by the subsystem they have in other AGORA2 strains.

- CMP + 2 H+ + Plasmenylethanolamine <=> 1-Alkenyl-2-acylglycerol + CDP-ethanolamine(1-) in the cytoplasm. R07384, encoded by g.3543.peg.106. MetaNetX MNXR17268.
- Ethanolamine => Acetaldehyde + Ammonium in the cytoplasm. Ethanolamine ammonia-lyase (EC 4.3.1.7), encoded by g.3543.peg.128. Rhea 15316; KEGG R00749; MetaNetX MNXR97968.
- D-Glucosamine 1-phosphate <=> D-Glucosamine 6-phosphate in the cytoplasm. phosphoglucosamine mutase (EC 5.4.2.10), encoded by 879243.3.195_3.peg. MetaNetX MNXR4183.
- dTDP-4-dehydro-6-deoxy-alpha-D-glucose(2-) => dTDP-4-dehydro-6-deoxy-L-mannose(2-) in the cytoplasm. DTDP-4-Dehydrorhamnose 3, 5-Epimerase (EC 5.1.3.13), encoded by g.3543.peg.618. MetaNetX MNXR74752.
- H+ + NADPH + UDP-N-acetyl-3-O-(1-carboxyvinyl)-D-glucosamine => NADP+ + UDP-N-acetylmuramate in the cytoplasm. UDP-N-acetylenolpyruvoylglucosamine reductase (EC 1.1.1.158), encoded by g.3543.peg.397. MetaNetX MNXR55988.
- L-alanine + ATP + UDP-N-acetylmuramate => ADP + H+ + phosphate + UDP-N-acetylmuramoyl-L-alanine in the cytoplasm. UDP-N-acetylmuramoyl-L-alanine synthetase (EC 6.3.2.8), encoded by g.3543.peg.399. MetaNetX MNXR55986.
- ATP + D-Glutamate + UDP-N-acetylmuramoyl-L-alanine => ADP + H+ + phosphate + UDP-N-acetylmuramoyl-L-alanyl-D-glutamate in the cytoplasm. UDP-N-acetylmuramoyl-L-alanyl-D-glutamate synthetase (EC 6.3.2.9), encoded by g.3543.peg.68. MetaNetX MNXR5205.
- meso-2,6-Diaminoheptanedioate + ATP + UDP-N-acetylmuramoyl-L-alanyl-D-glutamate => ADP + H+ + phosphate + UDP-N-acetylmuramoyl-L-alanyl-D-gamma-glutamyl-meso-2,6-diaminopimelate in the cytoplasm. UDP-N-acetylmuramoyl-L-alanyl-D-glutamyl-meso-2,6-diaminopimelate synthetase (EC 6.3.2.13), encoded by g.3543.peg.371. MetaNetX MNXR5186.
- D-Alanyl-D-alanine + ATP + UDP-N-acetylmuramoyl-L-alanyl-D-gamma-glutamyl-meso-2,6-diaminopimelate => ADP + H+ + phosphate + UDP-N-acetylmuramoyl-L-alanyl-D-glutamyl-meso-2,6-diaminopimeloyl-D-alanyl-D-alanine in the cytoplasm. UDP-N-acetylmuramoyl-L-alanyl-D-glutamyl-meso-2,6-diaminopimeloyl-D-alanyl-D-alanine synthetase (EC 6.3.2.15), encoded by g.3543.peg.730 or g.3543.peg.120. MetaNetX MNXR5251.
- Undecaprenyl phosphate + UDP-N-acetylmuramoyl-L-alanyl-D-glutamyl-meso-2,6-diaminopimeloyl-D-alanyl-D-alanine => Undecaprenyl-diphospho-N-acetylmuramoyl-L-alanyl-D-glutamyl-meso-2,6-diaminopimeloyl-D-alanyl-D-alanine + UMP in the cytoplasm. phospho-N-acetylmuramoyl-pentapeptide-transferase (meso-2,6-diaminopimelate) (EC 2.7.8.13), encoded by g.3543.peg.106. MetaNetX MNXR4101.
- UDP-N-acetyl-alpha-D-glucosamine(2-) + Undecaprenyl-diphospho-N-acetylmuramoyl-L-alanyl-D-glutamyl-meso-2,6-diaminopimeloyl-D-alanyl-D-alanine => H+ + Undecaprenyl-diphospho-N-acetylmuramoyl-(N-acetylglucosamine)-L-ala-D-glu-meso-2,6-diaminopimeloyl-D-ala-D-ala + UDP in the cytoplasm. UDP-N-acetylglucosamine-N-acetylmuramyl-(pentapeptide)pyrophosphoryl-undecaprenol N-acetylglucosamine transferase (EC 2.4.1.227), encoded by g.3543.peg.477. MetaNetX MNXR55985.
- Peptidoglycan polymer (n-1 subunits) + H+ + Undecaprenyl-diphospho-N-acetylmuramoyl-(N-acetylglucosamine)-L-ala-D-glu-meso-2,6-diaminopimeloyl-D-ala-D-ala => Peptidoglycan polymer (n subunits) + CO2 + Undecaprenyl diphosphate in the cytoplasm. Peptidoglycan subunit synthesis, no gene assigned. MetaNetX MNXR67415.
- H2O + Undecaprenyl diphosphate => H+ + phosphate + Undecaprenyl phosphate in the cytoplasm. undecaprenyl-diphosphatase (EC 3.6.1.27), encoded by g.3543.peg.944. MetaNetX MNXR55989.
- UDP-N-acetylmuramoyl-L-alanyl-gamma-D-glutamyl-L-lysyl-D-alanyl-D-alanine + Undecaprenyl phosphate => Undecaprenyl-diphospho-N-acetylmuramoyl-L-alanyl-gamma-D-glutamyl-L-lysyl-D-alanyl-D-alanine + UMP in the cytoplasm. phospho-N-acetylmuramoyl-pentapeptide-transferase (gamma-glutamate) (EC 2.7.8.13), encoded by g.3543.peg.106. MetaNetX MNXR55822.
- Undecaprenyl-diphospho-N-acetylmuramoyl-L-alanyl-gamma-D-glutamyl-L-lysyl-D-alanyl-D-alanine + UDP-N-acetyl-alpha-D-glucosamine(2-) => H+ + Undecaprenyl-diphospho-N-acetylmuramoyl-(N-acetylglucosamine)-L-alanyl-gamma-D-glutamyl-L-lysyl-D-alanyl-D-alanine + UDP in the cytoplasm. UDP-N-acetylglucosamine-N-acetylmuramyl-(pentapeptide)pyrophosphoryl-undecaprenol N-acetylglucosamine transferase (EC 2.4.1.227), encoded by g.3543.peg.477. MetaNetX MNXR55984.
- Farnesyl diphosphate + 8 Isopentenyl diphosphate => 8 Diphosphate + Undecaprenyl diphosphate in the cytoplasm. Undecaprenyl diphosphate synthase (EC 2.5.1.31), encoded by g.3543.peg.791. MetaNetX MNXR55990.
- 2-Octaprenyl-6-methoxy-1,4-benzoquinone + S-Adenosyl-L-methionine => 2-Octaprenyl-3-methyl-6-methoxy-1,4-benzoquinone + S-Adenosyl-L-homocysteine + H+ in the cytoplasm. URFGTT (EC 2.1.1.-), encoded by 879243.3.171_13.peg. MetaNetX MNXR56039.